Lactobacillus salivarius strain LMG 14477 (Tjmoutinho/Lactobacillus): Steroid biosynthesis
Organism: Ligilactobacillus salivarius
3 reactions and 1 gene.
The model file names no subsystems; reactions are grouped by the subsystem or pathway that their identifiers have in BiGG, VMH, KEGG or MetaCyc, so a group may be only a fragment of its pathway.

1. rxn07312, EC 2.1.1.41
   S-Adenosyl-L-methionine + Cycloartenol <=> S-Adenosyl-homocysteine + H+ + 24-Methylenecycloartanol  (cytosol)
   Genes: 1624__SBML_DOTESBML_DOT__peg_._834

2. S-Adenosyl-L-methionine:zymosterol C-methyltransferase, EC 2.1.1.41
   S-Adenosyl-L-methionine + Zymosterol <=> S-Adenosyl-homocysteine + H+ + Fecosterol  (cytosol)
   Genes: 1624__SBML_DOTESBML_DOT__peg_._834

3. (S)-2,3-Epoxysqualene mutase (cyclizing, lanosterol-forming), EC 5.4.99.7
   Lanosterol => Squalene 2,3-oxide  (cytosol)